One subsystem of Path2Models BMID000000140832, a genome-scale metabolic model of Dinoroseobacter shibae (strain DFL 12): 17 reactions and 12 genes.
The model assigns no subsystems; reactions are grouped by the KEGG pathway of their KEGG reaction, so a group may be only a fragment of its pathway. Arrows are two-way because the pipeline did not curate directions.

- H(+) + 2-methoxy-6-(all-trans-octaprenyl)phenol + S-adenosyl-L-homocysteine ⇌ S-adenosyl-L-methionine + 3-(all-trans-octaprenyl)benzene-1,2-diol in the intracellular. S-adenosyl-L-methionine:3-(all-trans-octaprenyl)benzene-1,2-diol 2-O-methyltransferase (EC 2.1.1.222, 2.1.1.64), encoded by Dshi_3400 or Dshi_3550.
- 3-(all-trans-octaprenyl)benzene-1,2-diol + H2O + NADP(+) ⇌ H(+) + 2-octaprenylphenol + dioxygen + NADPH in the intracellular. R04987 (EC 1.14.13.-), encoded by Dshi_3367.
- H(+) + 4-hydroxy-3-octaprenylbenzoate ⇌ CO(2) + 2-octaprenylphenol in the intracellular. 3-octaprenyl-4-hydroxybenzoate carboxy-lyase (EC 4.1.1.-), encoded by Dshi_3714.
- H(+) + 4-Hydroxy-3-polyprenylbenzoate ⇌ CO(2) + 2-Polyprenylphenol in the intracellular. 4-hydroxy-3-polyprenylbenzoate carboxy-lyase (EC 4.1.1.-), encoded by Dshi_3714.
- H2O + NADP(+) + 2-Polyprenyl-6-hydroxyphenol ⇌ H(+) + dioxygen + 2-Polyprenylphenol + NADPH in the intracellular. 2-polyprenylphenol,NADPH:oxygen oxidoreductase (6-hydroxylating), encoded by Dshi_3367.
- H2O + 2-Polyprenyl-6-methoxy-1,4-benzoquinone ⇌ dioxygen + 2-Polyprenyl-6-methoxyphenol in the intracellular. R08773 (EC 1.14.13.-), encoded by Dshi_0062 or Dshi_2392.
- H(+) + S-adenosyl-L-homocysteine + 2-Polyprenyl-6-methoxyphenol ⇌ S-adenosyl-L-methionine + 2-Polyprenyl-6-hydroxyphenol in the intracellular. S-adenosyl-L-methionine:3-polyprenylcatechol 1-O-methyltransferase (EC 2.1.1.222), encoded by Dshi_3400 or Dshi_3550.
- S-adenosyl-L-homocysteine + Ubiquinone ⇌ S-adenosyl-L-methionine + 2-Polyprenyl-3-methyl-5-hydroxy-6-methoxy-1,4-benzoquinone in the intracellular. R08781 (EC 2.1.1.114, 2.1.1.64), encoded by Dshi_3400 or Dshi_3550.
- H(+) + S-adenosyl-L-homocysteine + Ubiquinone-8 ⇌ S-adenosyl-L-methionine + 5-hydroxy-6-methoxy-3-methyl-2-octaprenyl-1,4-benzoquinone in the intracellular. R05614 (EC 2.1.1.64), encoded by Dshi_3400 or Dshi_3550.
- H(+) + Phylloquinone + S-adenosyl-L-homocysteine ⇌ S-adenosyl-L-methionine + demethylphylloquinone in the intracellular. R06859 (EC 2.1.1.163), encoded by Dshi_3368.
- H(+) + S-adenosyl-L-homocysteine + Menaquinone ⇌ S-adenosyl-L-methionine + 2-Demethylmenaquinone in the intracellular. S-adenosyl-L-methione:demethylmenaquinone methyltransferase (EC 2.1.1.163), encoded by Dshi_3368.
- S-adenosyl-L-homocysteine + 2-Polyprenyl-3-methyl-6-methoxy-1,4-benzoquinone ⇌ S-adenosyl-L-methionine + 2-Polyprenyl-6-methoxy-1,4-benzoquinone in the intracellular. R08774 (EC 2.1.1.201), encoded by Dshi_3368.
- H(+) + S-adenosyl-L-homocysteine + 2-Octaprenyl-3-methyl-6-methoxy-1,4-benzoquinone ⇌ S-adenosyl-L-methionine + 6-methoxy-2-octaprenyl-1,4-benzoquinone in the intracellular. methyltransferase (EC 2.1.1.163, 2.1.1.201), encoded by Dshi_3368.
- 2-methoxy-6-(all-trans-octaprenyl)phenol + dioxygen + NADPH ⇌ 6-methoxy-2-octaprenyl-1,4-benzoquinone + H2O + NADP(+) in the intracellular. R04989 (EC 1.14.13.-), encoded by Dshi_0062 or Dshi_2392.
- 2-oxoglutarate + L-tyrosine zwitterion ⇌ 3-(4-hydroxyphenyl)pyruvate + L-glutamate in the intracellular. L-tyrosine:2-oxoglutarate aminotransferase (EC 2.6.1.1, 2.6.1.5, 2.6.1.57, 2.6.1.9), encoded by Dshi_0762 or Dshi_2088 or Dshi_2946 or Dshi_0145.
- H(+) + diphosphate(3-) + 4-Hydroxy-3-polyprenylbenzoate ⇌ 4-hydroxybenzoate + all-trans-Polyprenyl diphosphate in the intracellular. Polyisopentenylpyrolinate:4-hydroxybenzoate nonaprenyltransferase (EC 2.5.1.-, 2.5.1.39), encoded by Dshi_3100.
- 4-hydroxybenzoate + all-trans-Octaprenyl diphosphate ⇌ diphosphate(3-) + 4-hydroxy-3-octaprenylbenzoate in the intracellular. all-trans-octaprenyl-diphosphate:4-hydroxybenzoate 3-octaprenyltransferase (EC 2.5.1.-, 2.5.1.39), encoded by Dshi_3100.

Subsystem: Ubiquinone and other terpenoid-quinone biosynthesis